Cysteine and methionine metabolism in an organism or community that the file does not name
Subsystem of MEint2297 (joshamilton/Hamilton_acI_2017), a genome-scale metabolic model of an organism or community that the file does not name. It holds 12 reactions and 11 genes.
The model file names no subsystems; reactions are grouped by the subsystem or pathway that their identifiers have in BiGG, VMH, KEGG or MetaCyc, so a group may be only a fragment of its pathway.

reaction | equation | compartment | EC | gene rule | PMID
rxn00952_c: O-Acetyl-L-homoserine acetate-lyase (adding methanethiol) | O-Acetyl-L-homoserine => Acetate + Homocysteine | cytosol | 2.5.1.49, 4.2.99.10 | MEint2297_CDS_2594 or MEint2297_CDS_1779 | -
rxn02302_c: O-Acetyl-L-homoserine succinate-lyase (adding cysteine) | L-Cysteine + O-Acetyl-L-homoserine <=> Acetate + Cystathionine | cytosol | 2.5.1.48 | MEint2297_CDS_1886 | -
rxn00693_c: 5-Methyltetrahydrofolate:L-homocysteine S-methyltransferase | Homocysteine <=> L-Methionine | cytosol | 2.1.1.13 | MEint2297_CDS_2270 | -
rxn00126_c: ATP:L-methione S-adenosyltransferase | ATP + L-Methionine => S-Adenosyl-L-methionine | cytosol | 2.5.1.6 | MEint2297_CDS_1381 | -
rxn06077_c: L-methionine:oxidized-thioredoxin S-oxidoreductase | L-Methionine + trdox <=> L-Methionine S-oxide + trdrd | cytosol | 1.8.4.13, 1.8.4.14 | MEint2297_CDS_522 | -
rxn06078_c: O-Acetyl-L-homoserine acetate-lyase (adding methanethiol) | H2S2O3 + O-Acetyl-L-homoserine + trdrd => Acetate + Homocysteine + trdox | cytosol | - | MEint2297_CDS_2594 or MEint2297_CDS_1779 | -
rxn00141_c: S-Adenosyl-L-homocysteine hydrolase | S-Adenosyl-homocysteine <=> Homocysteine + Adenosine | cytosol | 3.3.1.1 | MEint2297_CDS_1901 | -
rxn00649_c: O3-Acetyl-L-serine acetate-lyase (adding hydrogen sulfide) | O-Acetyl-L-serine => Acetate + L-Cysteine | cytosol | 2.5.1.47, 2.5.1.65 | MEint2297_CDS_1690 | -
rxn01022_c: 5'-Methylthioadenosine:orthophosphate | 5-Methylthioadenosine <=> Adenine + methylthioribose-1-phosphate | cytosol | 2.4.2.28 | MEint2297_CDS_2265 or MEint2297_CDS_1997 | -
rxn03057_c: 5-Methylthio-5-deoxy-D-ribose-1-phosphate ketol-isomerase | methylthioribose-1-phosphate <=> methylthioribulose-1-phosphate | cytosol | 5.3.1.23 | MEint2297_CDS_1714 | -
rxn00740_c: O-Succinyl-L-homoserine succinate-lyase (adding cysteine) | O-Succinyl-L-homoserine => Succinate + 2-Oxobutyrate | cytosol | 2.5.1.48, 4.3.1.- | MEint2297_CDS_1886 | -
rxn05957_c: O-Succinyl-L-homoserine succinate-lyase (adding cysteine) | O-Succinyl-L-homoserine => Succinate + Homocysteine | cytosol | 2.5.1.-, 2.5.1.48 | MEint2297_CDS_2594 or MEint2297_CDS_1779 | -

Genes: MEint2297_CDS_2594, MEint2297_CDS_1779, MEint2297_CDS_1886, MEint2297_CDS_1690, MEint2297_CDS_2265, MEint2297_CDS_1997, MEint2297_CDS_2270, MEint2297_CDS_1714, MEint2297_CDS_1381, MEint2297_CDS_1901, MEint2297_CDS_522